Cardiolipin Biosynthesis CL(10:0/11:0/i-19:0/24:0) (SMP0176394, PW178086)

Organism: Homo sapiens
Category: Metabolic

Summary
Cardiolipin (CL) is an important component of the inner mitochondrial membrane where it constitutes about 20% of the total lipid composition. It is essential for the optimal function of numerous enzymes that are involved in mitochondrial energy metabolism (Wikipedia). Cardiolipin biosynthesis occurs mainly in the mitochondria, but there also exists an alternative synthesis route for CDP-diacylglycerol that takes place in the endoplasmic reticulum. This second route may supplement this pathway. All membrane-localized enzymes are coloured dark green in the image. First, dihydroxyacetone phosphate (or glycerone phosphate) from glycolysis is used by the cytosolic enzyme glycerol-3-phosphate dehydrogenase [NAD(+)] to synthesize sn-glycerol 3-phosphate. Second, the mitochondrial outer membrane enzyme glycerol-3-phosphate acyltransferase esterifies an acyl-group to the sn-1 position of sn-glycerol 3-phosphate to form 1-acyl-sn-glycerol 3-phosphate (lysophosphatidic acid or LPA). Third, the enzyme 1-acyl-sn-glycerol-3-phosphate acyltransferase converts LPA into phosphatidic acid (PA or 1,2-diacyl-sn-glycerol 3-phosphate) by esterifying an acyl-group to the sn-2 position of the glycerol backbone. PA is then transferred to the inner mitochondrial membrane to continue cardiolipin synthesis. Fourth, magnesium-dependent phosphatidate cytidylyltransferase catalyzes the conversion of PA into CDP-diacylglycerol. Fifth, CDP-diacylglycerol--glycerol-3-phosphate 3-phosphatidyltransferase synthesizes phosphatidylglycerophosphate (PGP). Sixth, phosphatidylglycerophosphatase and protein-tyrosine phosphatase dephosphorylates PGP to form phosphatidylglycerol (PG). Last, cardiolipin synthase catalyzes the synthesis of cardiolipin by transferring a phosphatidyl group from a second CDP-diacylglycerol to PG. It requires a divalent metal cation cofactor.

References
PMID 16678169, PMID 21173190, PMID 22409430, PMID 16460752, PMID 24549054, PMID 7772607, PMID 14702039, PMID 17974005